Prokaryote_Universal (emmamglass/reconstructor): phytol salvage pathway
Organism: an organism or community that the file does not name
35 reactions.
The model file names no subsystems; reactions are grouped by the subsystem or pathway that their identifiers have in BiGG, VMH, KEGG or MetaCyc, so a group may be only a fragment of its pathway.

1. CTP:phytol O-phosphotransferase (rxn24376_c), EC 2.7.1.-, 2.7.1.182
   CTP + Phytol <-> H+ + CDP + (2E,7R,11R)-3,7,11,15-tetramethylhexadec-2-en-1-yl phosphate  (cytosol)

2. CTP:phytol O-phosphotransferase (rxn24377_c), EC 2.7.1.-, 2.7.1.182
   CTP + Phytol <-> H+ + CDP + (2E,7R,11R)-3,7,11,15-tetramethylhexadec-2-en-1-yl phosphate  (cytosol)

3. RXN-7763 (rxn37294_c), EC 2.7.4.-
   CTP + H+ + (2E,7R,11R)-3,7,11,15-tetramethylhexadec-2-en-1-yl phosphate <-> CDP + Phytyl diphosphate  (cytosol)

4. RXN-7763 (rxn37304_c), EC 2.7.4.-
   CTP + H+ + (2E,7R,11R)-3,7,11,15-tetramethylhexadec-2-en-1-yl phosphate <-> CDP + Phytyl diphosphate  (cytosol)

5. RXN-7763 (rxn37314_c), EC 2.7.4.-
   CTP + H+ + (2E,7R,11R)-3,7,11,15-tetramethylhexadec-2-en-1-yl phosphate <-> CDP + Phytyl diphosphate  (cytosol)

6. RXN-7763 (rxn24429_c), EC 2.7.4.-
   H+ + (2E,7R,11R)-3,7,11,15-tetramethylhexadec-2-en-1-yl phosphate + Nucleoside-Triphosphates <-> Phytyl diphosphate + Nucleoside-Diphosphates  (cytosol)

7. RXN-7763 (rxn24430_c), EC 2.7.4.-
   H+ + (2E,7R,11R)-3,7,11,15-tetramethylhexadec-2-en-1-yl phosphate + Nucleoside-Triphosphates <-> Phytyl diphosphate + Nucleoside-Diphosphates  (cytosol)

8. RXN-7763 (rxn24431_c), EC 2.7.4.-
   H+ + (2E,7R,11R)-3,7,11,15-tetramethylhexadec-2-en-1-yl phosphate + Nucleoside-Triphosphates <-> Phytyl diphosphate + Nucleoside-Diphosphates  (cytosol)

9. RXN-7763 (rxn37293_c), EC 2.7.4.-
   ATP + H+ + (2E,7R,11R)-3,7,11,15-tetramethylhexadec-2-en-1-yl phosphate <-> ADP + Phytyl diphosphate  (cytosol)

10. RXN-7763 (rxn37295_c), EC 2.7.4.-
   H+ + dATP + (2E,7R,11R)-3,7,11,15-tetramethylhexadec-2-en-1-yl phosphate <-> dADP + Phytyl diphosphate  (cytosol)

11. RXN-7763 (rxn37305_c), EC 2.7.4.-
   H+ + dATP + (2E,7R,11R)-3,7,11,15-tetramethylhexadec-2-en-1-yl phosphate <-> dADP + Phytyl diphosphate  (cytosol)

12. RXN-7763 (rxn37315_c), EC 2.7.4.-
   H+ + dATP + (2E,7R,11R)-3,7,11,15-tetramethylhexadec-2-en-1-yl phosphate <-> dADP + Phytyl diphosphate  (cytosol)

13. RXN-7763 (rxn37296_c), EC 2.7.4.-
   H+ + dCTP + (2E,7R,11R)-3,7,11,15-tetramethylhexadec-2-en-1-yl phosphate <-> dCDP + Phytyl diphosphate  (cytosol)

14. RXN-7763 (rxn37306_c), EC 2.7.4.-
   H+ + dCTP + (2E,7R,11R)-3,7,11,15-tetramethylhexadec-2-en-1-yl phosphate <-> dCDP + Phytyl diphosphate  (cytosol)

15. RXN-7763 (rxn37316_c), EC 2.7.4.-
   H+ + dCTP + (2E,7R,11R)-3,7,11,15-tetramethylhexadec-2-en-1-yl phosphate <-> dCDP + Phytyl diphosphate  (cytosol)

16. RXN-7763 (rxn37297_c), EC 2.7.4.-
   H+ + dGTP + (2E,7R,11R)-3,7,11,15-tetramethylhexadec-2-en-1-yl phosphate <-> dGDP + Phytyl diphosphate  (cytosol)

17. RXN-7763 (rxn37307_c), EC 2.7.4.-
   H+ + dGTP + (2E,7R,11R)-3,7,11,15-tetramethylhexadec-2-en-1-yl phosphate <-> dGDP + Phytyl diphosphate  (cytosol)

18. RXN-7763 (rxn37317_c), EC 2.7.4.-
   H+ + dGTP + (2E,7R,11R)-3,7,11,15-tetramethylhexadec-2-en-1-yl phosphate <-> dGDP + Phytyl diphosphate  (cytosol)

19. RXN-7763 (rxn37298_c), EC 2.7.4.-
   H+ + dUTP + (2E,7R,11R)-3,7,11,15-tetramethylhexadec-2-en-1-yl phosphate <-> dUDP + Phytyl diphosphate  (cytosol)

20. RXN-7763 (rxn37308_c), EC 2.7.4.-
   H+ + dUTP + (2E,7R,11R)-3,7,11,15-tetramethylhexadec-2-en-1-yl phosphate <-> dUDP + Phytyl diphosphate  (cytosol)

21. RXN-7763 (rxn37318_c), EC 2.7.4.-
   H+ + dUTP + (2E,7R,11R)-3,7,11,15-tetramethylhexadec-2-en-1-yl phosphate <-> dUDP + Phytyl diphosphate  (cytosol)

22. RXN-7763 (rxn37299_c), EC 2.7.4.-
   GTP + H+ + (2E,7R,11R)-3,7,11,15-tetramethylhexadec-2-en-1-yl phosphate <-> GDP + Phytyl diphosphate  (cytosol)

23. RXN-7763 (rxn37300_c), EC 2.7.4.-
   H+ + ITP + (2E,7R,11R)-3,7,11,15-tetramethylhexadec-2-en-1-yl phosphate <-> IDP + Phytyl diphosphate  (cytosol)

24. RXN-7763 (rxn37310_c), EC 2.7.4.-
   H+ + ITP + (2E,7R,11R)-3,7,11,15-tetramethylhexadec-2-en-1-yl phosphate <-> IDP + Phytyl diphosphate  (cytosol)

25. RXN-7763 (rxn37320_c), EC 2.7.4.-
   H+ + ITP + (2E,7R,11R)-3,7,11,15-tetramethylhexadec-2-en-1-yl phosphate <-> IDP + Phytyl diphosphate  (cytosol)

26. RXN-7763 (rxn37301_c), EC 2.7.4.-
   H+ + TTP + (2E,7R,11R)-3,7,11,15-tetramethylhexadec-2-en-1-yl phosphate <-> dTDP + Phytyl diphosphate  (cytosol)

27. RXN-7763 (rxn37311_c), EC 2.7.4.-
   H+ + TTP + (2E,7R,11R)-3,7,11,15-tetramethylhexadec-2-en-1-yl phosphate <-> dTDP + Phytyl diphosphate  (cytosol)

28. RXN-7763 (rxn37321_c), EC 2.7.4.-
   H+ + TTP + (2E,7R,11R)-3,7,11,15-tetramethylhexadec-2-en-1-yl phosphate <-> dTDP + Phytyl diphosphate  (cytosol)

29. RXN-7763 (rxn37302_c), EC 2.7.4.-
   UTP + H+ + (2E,7R,11R)-3,7,11,15-tetramethylhexadec-2-en-1-yl phosphate <-> UDP + Phytyl diphosphate  (cytosol)

30. RXN-7763 (rxn37303_c), EC 2.7.4.-
   ATP + H+ + (2E,7R,11R)-3,7,11,15-tetramethylhexadec-2-en-1-yl phosphate <-> ADP + Phytyl diphosphate  (cytosol)

31. RXN-7763 (rxn37309_c), EC 2.7.4.-
   GTP + H+ + (2E,7R,11R)-3,7,11,15-tetramethylhexadec-2-en-1-yl phosphate <-> GDP + Phytyl diphosphate  (cytosol)

32. RXN-7763 (rxn37312_c), EC 2.7.4.-
   UTP + H+ + (2E,7R,11R)-3,7,11,15-tetramethylhexadec-2-en-1-yl phosphate <-> UDP + Phytyl diphosphate  (cytosol)

33. RXN-7763 (rxn37313_c), EC 2.7.4.-
   ATP + H+ + (2E,7R,11R)-3,7,11,15-tetramethylhexadec-2-en-1-yl phosphate <-> ADP + Phytyl diphosphate  (cytosol)

34. RXN-7763 (rxn37319_c), EC 2.7.4.-
   GTP + H+ + (2E,7R,11R)-3,7,11,15-tetramethylhexadec-2-en-1-yl phosphate <-> GDP + Phytyl diphosphate  (cytosol)

35. RXN-7763 (rxn37322_c), EC 2.7.4.-
   UTP + H+ + (2E,7R,11R)-3,7,11,15-tetramethylhexadec-2-en-1-yl phosphate <-> UDP + Phytyl diphosphate  (cytosol)